One subsystem of Path2Models BMID000000142542, a genome-scale metabolic model of Marinobacter hydrocarbonoclasticus ATCC 49840: 3 reactions and 3 genes.
The model assigns no subsystems; reactions are grouped by the KEGG pathway of their KEGG reaction, so a group may be only a fragment of its pathway. Arrows are two-way because the pipeline did not curate directions.

reaction | equation | compartment | EC | gene rule | PMID
D-Ribulose-5-phosphate 3-epimerase | D-xylulose 5-phosphate(2-) ⇌ D-ribulose 5-phosphate(2-) | intracellular | 5.1.3.1 | rpe [MARHY3414] | -
UTP:alpha-D-glucose-1-phosphate uridylyltransferase | H(+) + diphosphate(3-) + UDP-D-glucose(2-) ⇌ H(+) + UTP (3-) + alpha-D-glucose 1-phosphate(2-) | intracellular | 2.7.7.9 | galU [MARHY1623] | -
UDP-glucose:NAD+ 6-oxidoreductase | H2O + UDP-D-glucose(2-) + 2 NAD(+) ⇌ 3 H(+) + 2 NADH(2-) + UDP-alpha-D-glucuronate(3-) | intracellular | 1.1.1.22 | MARHY_RS07595 [MARHY1585] | -

Genes: rpe, galU, MARHY_RS07595

Subsystem: Pentose and glucuronate interconversions